# Ethylene Glycol Degradation (SMP0356868)

Organism: Pseudomonas monteilii NBRC 103158 = DSM 14164
Category: Metabolite Pathway / Metabolic
Propagated by homology from SMP0002105

## Description
Ethylene glycol, or 1,2-ethanediol, is used to produce substances such as plastics, solvents, surfactants, explosives and cosmetics. Many of these are discarded into waste treatment and landfills. Both aerobic and anaerobic microorganisms can degrade ethylene glycol. While ethylene glycol cannot be used as a carbon source by wild-type E.coli, it can be utilized by isolated mutant strains. These strains contain two regulatory mutations: a mutation that increases propanediol oxidoreductase levels which functions to metabolize propanediol, and increased activity of Glycolaldehyde dehydrogenase to produce glycolate from glycolaldehyde.